UMP biosynthesis I in an organism or community that the file does not name
Subsystem of LF82 (PaulineGHG/aucomana), a genome-scale metabolic model of an organism or community that the file does not name. It holds 5 reactions and 9 genes.

reaction | equation | compartment | EC | gene rule | PMID
Carbamoyl-phosphate synthase | 2 ATP + hydrogencarbonate + L-glutamine + H2O -> L-glutamate + carbamoyl phosphate + 2 ADP + phosphate + 2 H+ | cytosol | - | (LF82_0265) or (LF82_0266) | -
Aspartate carbamoyltransferase | L-aspartate + carbamoyl phosphate <-> H+ + phosphate + N-carbamoyl-L-aspartate | cytosol | - | (LF82_1791) or (LF82_0266) or (LF82_1798) or (LF82_3165) | -
Dihydroorotase | (S)-dihydroorotate + H2O <-> H+ + N-carbamoyl-L-aspartate | cytosol | - | LF82_1792 | -
Orotate phosphoribosyltransferase | orotidine 5'-phosphate + diphosphate <-> 5-phospho-α-D-ribose 1-diphosphate + orotate | cytosol | - | LF82_1794 | -
Orotidine 5'-phosphate decarboxylase | H+ + orotidine 5'-phosphate -> CO2 + UMP | cytosol | - | (LF82_1795) or (LF82_2375) | -

Genes: LF82_1791, LF82_0266, LF82_1798, LF82_3165, LF82_0265, LF82_1792, LF82_1794, LF82_1795, LF82_2375